Generated from BioCyc Pathway/Genome Database (ErlonMendes/Engenharia-Quimica-MATLAB): L-histidine biosynthesis
Organism: Clostridium acetobutylicum ATCC 824
10 reactions and 13 genes.

1. 1-(5-Phospho-D-ribosyl)-ATP:pyrophosphate phosphoribosyl-transferase, EC 2.4.2.17
   H+ + ATP + 5-phospho-alpha-D-ribose 1-diphosphate -> 1-(5-phospho-beta-D-ribosyl)-ATP + diphosphate  (CCO-CYTOSOL)
   Genes: (CA_C0935) or (CA_C0936)

2. Phosphoribosyl-ATP pyrophosphohydrolase, EC 3.6.1.31
   1-(5-phospho-beta-D-ribosyl)-ATP + H2O -> 1-(5-phospho-beta-D-ribosyl)-AMP + diphosphate + 2 H+  (CCO-CYTOSOL)
   Genes: CA_C0943

3. 1-(5-phospho-D-ribosyl)-AMP 1,6-hydrolase, EC 3.5.4.19
   1-(5-phospho-beta-D-ribosyl)-AMP + H2O -> 1-(5-phospho-beta-D-ribosyl)-5-[(5-phosphoribosylamino)methylideneamino]imidazole-4-carboxamide  (CCO-CYTOSOL)
   Genes: CA_C0942

4. N-(5'-Phospho-D-ribosylformimino)-5-amino-1-, EC 5.3.1.16
   1-(5-phospho-beta-D-ribosyl)-5-[(5-phosphoribosylamino)methylideneamino]imidazole-4-carboxamide -> phosphoribulosylformimino-AICAR-P  (CCO-CYTOSOL)
   Genes: CA_C0940

5. Imidazole-glycerol-3-phosphate synthase, EC 2.4.2.-
   phosphoribulosylformimino-AICAR-P + L-glutamine -> H+ + L-glutamate + D-erythro-imidazole-glycerol-phosphate + 5-amino-1-(5-phospho-D-ribosyl)imidazole-4-carboxamide  (CCO-CYTOSOL)
   Genes: (CA_C0939) or (CA_C0941)

6. D-erythro-1-(Imidazol-4-yl)glycerol 3-phosphate hydro-lyase, EC 4.2.1.19
   D-erythro-imidazole-glycerol-phosphate -> imidazole acetol-phosphate + H2O  (CCO-CYTOSOL)
   Genes: CA_C0938

7. 5-Amino-2-oxopentanoate:2-oxoglutarate aminotransferase, EC 2.6.1.9
   imidazole acetol-phosphate + L-glutamate -> L-histidinol-phosphate + 2-oxoglutarate  (CCO-CYTOSOL)
   Genes: (CA_C1369) or (CA_C3031)

8. L-Histidinol-phosphate phosphohydrolase, EC 3.1.3.15
   L-histidinol-phosphate + H2O -> histidinol + phosphate  (CCO-CYTOSOL)
   Genes: (CA_C2727) or (CA_C3053)

9. L-Histidinol:NAD+ oxidoreductase
   histidinol + NAD+ -> H+ + histidinal + NADH  (CCO-CYTOSOL)
   Genes: CA_C0937

10. L-Histidinal:NAD+ oxidoreductase
   histidinal + NAD+ + H2O -> 2 H+ + L-histidine + NADH  (CCO-CYTOSOL)
   Genes: CA_C0937